Metabolic pathways - Blastomonas fulva (part 4 of 8)
KEGG pathway bfw01100
Organism: Blastomonas fulva (Prokaryotes > Bacteria > Alphaproteobacteria > Blastomonas)
The steps and any description are KEGG's general ones. This genome's genes are matched to them by orthology.

Cobalamin biosynthesis, cobyrinate a,c-diamide => cobalamin (module M00122, partly present):
(1) Cob(II)yrinate a,c diamide <=> Adenosyl cobyrinate a,c diamide. 2 ATP + 2 Cob(II)yrinate a,c diamide + [Reduced NADPH---hemoprotein reductase] <=> 2 Triphosphate + 2 Adenosyl cobyrinate a,c diamide + [Oxidized NADPH---hemoprotein reductase] (R12184, EC 2.5.1.17). Catalysed by cob(I)alamin adenosyltransferase: B5J99_08975; cob(I)alamin adenosyltransferase: B5J99_03735.
(2) Adenosyl cobyrinate a,c diamide <=> Adenosyl cobyrinate hexaamide. Adenosyl cobyrinate a,c diamide + 4 L-Glutamine + 4 ATP + 4 H2O <=> Adenosyl cobyrinate hexaamide + 4 L-Glutamate + 4 Orthophosphate + 4 ADP (R05225, EC 6.3.5.10). Catalysed by adenosylcobyric acid synthase: B5J99_03760.
(3) Adenosyl cobyrinate hexaamide <=> Adenosyl cobinamide. ATP + Adenosyl cobyrinate hexaamide + (R)-1-Aminopropan-2-ol <=> ADP + Orthophosphate + Adenosyl cobinamide (R07302, EC 6.3.1.10). Catalysed by cobalamin biosynthesis protein CobC: B5J99_03730; adenosylcobinamide-phosphate synthase: B5J99_03755.
(4) Adenosyl cobinamide <=> Adenosyl cobinamide phosphate. Adenosyl cobinamide + ATP <=> Adenosyl cobinamide phosphate + ADP (R05221, EC 2.7.1.156). Catalysed by adenosylcobinamide kinase / adenosylcobinamide-phosphate guanylyltransferase: B5J99_03720. Alternatively: Adenosyl cobinamide + GTP <=> Adenosyl cobinamide phosphate + GDP (R06558, EC 2.7.1.156). Catalysed by adenosylcobinamide kinase / adenosylcobinamide-phosphate guanylyltransferase: B5J99_03720.
- Alternative to steps 3-4: Adenosyl cobyrinate hexaamide <=> Adenosyl cobinamide phosphate. Adenosyl cobyrinate hexaamide + D-1-Aminopropan-2-ol O-phosphate + ATP <=> Adenosyl cobinamide phosphate + ADP + Orthophosphate (R06529, EC 6.3.1.10). Catalysed by cobalamin biosynthesis protein CobC: B5J99_03730; adenosylcobinamide-phosphate synthase: B5J99_03755.
(5) Adenosyl cobinamide phosphate <=> Adenosine-GDP-cobinamide. Adenosyl cobinamide phosphate + GTP <=> Adenosine-GDP-cobinamide + Diphosphate (R05222, EC 2.7.7.62). Catalysed by adenosylcobinamide kinase / adenosylcobinamide-phosphate guanylyltransferase: B5J99_03720.
(6) New starting compound: Dimethylbenzimidazole <=> N1-(5-Phospho-alpha-D-ribosyl)-5,6-dimethylbenzimidazole. Nicotinate D-ribonucleotide + Dimethylbenzimidazole <=> Nicotinate + N1-(5-Phospho-alpha-D-ribosyl)-5,6-dimethylbenzimidazole + H+ (R04148, EC 2.4.2.21). Catalysed by nicotinate-nucleotide--dimethylbenzimidazole phosphoribosyltransferase: B5J99_03770.
(7) N1-(5-Phospho-alpha-D-ribosyl)-5,6-dimethylbenzimidazole <=> alpha-Ribazole. Reaction R04594. No gene is listed for this step.
(8) Adenosine-GDP-cobinamide + alpha-Ribazole <=> Cobamide coenzyme. Cobamide coenzyme + GMP <=> Adenosine-GDP-cobinamide + alpha-Ribazole (R05223, EC 2.7.8.26). Catalysed by adenosylcobinamide-GDP ribazoletransferase: B5J99_03775.

Riboflavin biosynthesis, plants and bacteria, GTP => riboflavin/FMN/FAD (module M00125, partly present):
(1) GTP <=> 2,5-Diamino-6-(5-phospho-D-ribosylamino)pyrimidin-4(3H)-one. GTP + 4 H2O <=> Formate + 2,5-Diamino-6-(5-phospho-D-ribosylamino)pyrimidin-4(3H)-one + 2 Orthophosphate (R00425, EC 3.5.4.25). Catalysed by GTP cyclohydrolase II: B5J99_06755; 3,4-dihydroxy 2-butanone 4-phosphate synthase / GTP cyclohydrolase II: B5J99_06960.
(2) 2,5-Diamino-6-(5-phospho-D-ribosylamino)pyrimidin-4(3H)-one <=> 5-Amino-6-(5'-phosphoribosylamino)uracil. 2,5-Diamino-6-(5-phospho-D-ribosylamino)pyrimidin-4(3H)-one + H2O <=> 5-Amino-6-(5'-phosphoribosylamino)uracil + Ammonia (R03459, EC 3.5.4.26). Catalysed by diaminohydroxyphosphoribosylaminopyrimidine deaminase / 5-amino-6-(5-phosphoribosylamino)uracil reductase: B5J99_06970.
(3) 5-Amino-6-(5'-phosphoribosylamino)uracil <=> 5-Amino-6-(5'-phospho-D-ribitylamino)uracil. 5-Amino-6-(5'-phospho-D-ribitylamino)uracil + NADP+ <=> 5-Amino-6-(5'-phosphoribosylamino)uracil + NADPH + H+ (R03458, EC 1.1.1.193). Catalysed by diaminohydroxyphosphoribosylaminopyrimidine deaminase / 5-amino-6-(5-phosphoribosylamino)uracil reductase: B5J99_06970.
(4) 5-Amino-6-(5'-phospho-D-ribitylamino)uracil <=> 5-Amino-6-(1-D-ribitylamino)uracil. Reaction R07280. No gene is listed for this step.
(5) New starting compound: D-Ribulose 5-phosphate <=> L-3,4-Dihydroxybutan-2-one 4-phosphate. D-Ribulose 5-phosphate <=> L-3,4-Dihydroxybutan-2-one 4-phosphate + Formate (R07281, EC 4.1.99.12). Catalysed by 3,4-dihydroxy 2-butanone 4-phosphate synthase / GTP cyclohydrolase II: B5J99_06960.
(6) 5-Amino-6-(1-D-ribitylamino)uracil + L-3,4-Dihydroxybutan-2-one 4-phosphate <=> 6,7-Dimethyl-8-(D-ribityl)lumazine. 5-Amino-6-(1-D-ribitylamino)uracil + L-3,4-Dihydroxybutan-2-one 4-phosphate <=> 6,7-Dimethyl-8-(D-ribityl)lumazine + 2 H2O + Orthophosphate (R04457, EC 2.5.1.78). Catalysed by 6,7-dimethyl-8-ribityllumazine synthase: B5J99_07035.
(7) 6,7-Dimethyl-8-(D-ribityl)lumazine <=> Riboflavin. 2 6,7-Dimethyl-8-(D-ribityl)lumazine <=> Riboflavin + 5-Amino-6-(1-D-ribitylamino)uracil (R00066, EC 2.5.1.9). Catalysed by riboflavin synthase: B5J99_06965.
(8) Riboflavin <=> FMN. ATP + Riboflavin <=> ADP + FMN (R00549, EC 2.7.1.26). Catalysed by riboflavin kinase / FMN adenylyltransferase: B5J99_16340.
(9) FMN <=> FAD. ATP + FMN <=> Diphosphate + FAD (R00161, EC 2.7.7.2). Catalysed by riboflavin kinase / FMN adenylyltransferase: B5J99_16340.

Leucine degradation, leucine => acetoacetate + acetyl-CoA (module M00036, partly present):
(1) L-Leucine <=> 4-Methyl-2-oxopentanoate. L-Leucine + 2-Oxoglutarate <=> 4-Methyl-2-oxopentanoate + L-Glutamate (R01090, EC 2.6.1.42). Catalysed by branched-chain amino acid aminotransferase: B5J99_09835.
(2) 4-Methyl-2-oxopentanoate + Enzyme N6-(lipoyl)lysine => [Dihydrolipoyllysine-residue (2-methylpropanoyl)transferase] S-(3-methylbutanoyl)dihydrolipoyllysine. 4-Methyl-2-oxopentanoate + Thiamin diphosphate <=> 3-Methyl-1-hydroxybutyl-ThPP + CO2 (R07601, EC 1.2.4.4). Catalysed by 2-oxoisovalerate dehydrogenase E1 component subunit alpha: B5J99_13405; 2-oxoisovalerate dehydrogenase E1 component subunit beta: B5J99_13410. Then: 3-Methyl-1-hydroxybutyl-ThPP + Enzyme N6-(lipoyl)lysine <=> [Dihydrolipoyllysine-residue (2-methylpropanoyl)transferase] S-(3-methylbutanoyl)dihydrolipoyllysine + Thiamin diphosphate (R07602, EC 1.2.4.4). Catalysed by 2-oxoisovalerate dehydrogenase E1 component subunit alpha: B5J99_13405; 2-oxoisovalerate dehydrogenase E1 component subunit beta: B5J99_13410.
(3) [Dihydrolipoyllysine-residue (2-methylpropanoyl)transferase] S-(3-methylbutanoyl)dihydrolipoyllysine <=> 3-Methylbutanoyl-CoA + Enzyme N6-(dihydrolipoyl)lysine. 3-Methylbutanoyl-CoA + Enzyme N6-(dihydrolipoyl)lysine <=> CoA + [Dihydrolipoyllysine-residue (2-methylpropanoyl)transferase] S-(3-methylbutanoyl)dihydrolipoyllysine (R04097, EC 2.3.1.168). Catalysed by 2-oxoisovalerate dehydrogenase E2 component (dihydrolipoyl transacylase): B5J99_13415.
(4) Enzyme N6-(dihydrolipoyl)lysine <=> Enzyme N6-(lipoyl)lysine. Reaction R07618 (B5J99_09755, B5J99_14475, B5J99_17540), as in step 6 of module M00009.
(5) From the product of step 3: 3-Methylbutanoyl-CoA <=> 3-Methylcrotonyl-CoA. 3-Methylbutanoyl-CoA + FAD <=> 3-Methylcrotonyl-CoA + FADH2 (R04095, EC 1.3.8.4, 1.3.8.7). Catalysed by acyl-CoA dehydrogenase: B5J99_04210, B5J99_05210, B5J99_07865, B5J99_08540, B5J99_12880, B5J99_14930; isovaleryl-CoA dehydrogenase: B5J99_17300.
(6) 3-Methylcrotonyl-CoA <=> 3-Methylglutaconyl-CoA. ATP + 3-Methylcrotonyl-CoA + HCO3- <=> ADP + Orthophosphate + 3-Methylglutaconyl-CoA (R04138, EC 6.4.1.4). Catalysed by 3-methylcrotonyl-CoA carboxylase alpha subunit: B5J99_17285; 3-methylcrotonyl-CoA carboxylase beta subunit: B5J99_17295.
(7) 3-Methylglutaconyl-CoA <=> (S)-3-Hydroxy-3-methylglutaryl-CoA. Reaction R02085. No gene is listed for this step.
(8) (S)-3-Hydroxy-3-methylglutaryl-CoA <=> Acetoacetate. (S)-3-Hydroxy-3-methylglutaryl-CoA <=> Acetyl-CoA + Acetoacetate (R01360, EC 4.1.3.4). Catalysed by hydroxymethylglutaryl-CoA lyase: B5J99_02805, B5J99_05520.

C5 isoprenoid biosynthesis, non-mevalonate pathway (module M00096, partly present):
(1) D-Glyceraldehyde 3-phosphate + Pyruvate <=> 1-Deoxy-D-xylulose 5-phosphate. Pyruvate + D-Glyceraldehyde 3-phosphate <=> 1-Deoxy-D-xylulose 5-phosphate + CO2 (R05636, EC 2.2.1.7). Catalysed by 1-deoxy-D-xylulose-5-phosphate synthase: B5J99_16360.
(2) 1-Deoxy-D-xylulose 5-phosphate <=> 2-C-Methyl-D-erythritol 4-phosphate. 2-C-Methyl-D-erythritol 4-phosphate + NADP+ <=> 1-Deoxy-D-xylulose 5-phosphate + NADPH + H+ (R05688, EC 1.1.1.267). Catalysed by 1-deoxy-D-xylulose-5-phosphate reductoisomerase: B5J99_16495.
(3) 2-C-Methyl-D-erythritol 4-phosphate <=> 4-(Cytidine 5'-diphospho)-2-C-methyl-D-erythritol. 2-C-Methyl-D-erythritol 4-phosphate + CTP <=> 4-(Cytidine 5'-diphospho)-2-C-methyl-D-erythritol + Diphosphate (R05633, EC 2.7.7.60). Catalysed by 2-C-methyl-D-erythritol 4-phosphate cytidylyltransferase / 2-C-methyl-D-erythritol 2,4-cyclodiphosphate synthase: B5J99_14750.
(4) 4-(Cytidine 5'-diphospho)-2-C-methyl-D-erythritol <=> 2-Phospho-4-(cytidine 5'-diphospho)-2-C-methyl-D-erythritol. 4-(Cytidine 5'-diphospho)-2-C-methyl-D-erythritol + ATP <=> 2-Phospho-4-(cytidine 5'-diphospho)-2-C-methyl-D-erythritol + ADP (R05634, EC 2.7.1.148). Catalysed by 4-diphosphocytidyl-2-C-methyl-D-erythritol kinase: B5J99_14225.
(5) 2-Phospho-4-(cytidine 5'-diphospho)-2-C-methyl-D-erythritol <=> 2-C-Methyl-D-erythritol 2,4-cyclodiphosphate. 2-Phospho-4-(cytidine 5'-diphospho)-2-C-methyl-D-erythritol <=> 2-C-Methyl-D-erythritol 2,4-cyclodiphosphate + CMP (R05637, EC 4.6.1.12). Catalysed by 2-C-methyl-D-erythritol 4-phosphate cytidylyltransferase / 2-C-methyl-D-erythritol 2,4-cyclodiphosphate synthase: B5J99_14750.
(6) 2-C-Methyl-D-erythritol 2,4-cyclodiphosphate <=> 1-Hydroxy-2-methyl-2-butenyl 4-diphosphate. 2-C-Methyl-D-erythritol 2,4-cyclodiphosphate + 2 Reduced ferredoxin <=> 1-Hydroxy-2-methyl-2-butenyl 4-diphosphate + H2O + 2 Oxidized ferredoxin (R08689, EC 1.17.7.1). Catalysed by (E)-4-hydroxy-3-methylbut-2-enyl-diphosphate synthase: B5J99_08995. Alternatively: 1-Hydroxy-2-methyl-2-butenyl 4-diphosphate + H2O + Oxidized flavodoxin <=> 2-C-Methyl-D-erythritol 2,4-cyclodiphosphate + Reduced flavodoxin (R10859, EC 1.17.7.3). Catalysed by (E)-4-hydroxy-3-methylbut-2-enyl-diphosphate synthase: B5J99_08995.
(7) 1-Hydroxy-2-methyl-2-butenyl 4-diphosphate <=> Isopentenyl diphosphate. 1-Hydroxy-2-methyl-2-butenyl 4-diphosphate + 2 Reduced ferredoxin + 2 H+ <=> Isopentenyl diphosphate + 2 Oxidized ferredoxin + H2O (R05884, EC 1.17.7.4). Catalysed by 4-hydroxy-3-methylbut-2-en-1-yl diphosphate reductase: B5J99_02160.
(8) Isopentenyl diphosphate <=> Dimethylallyl diphosphate. Reaction R01123. No gene is listed for this step.

Benzoate degradation, benzoate => catechol / methylbenzoate => methylcatechol (module M00551, partly present):
(1) Benzoate <=> (1R,6S)-1,6-Dihydroxycyclohexa-2,4-diene-1-carboxylate. Benzoate + NADH + H+ + Oxygen <=> (1R,6S)-1,6-Dihydroxycyclohexa-2,4-diene-1-carboxylate + NAD+ (R05621, EC 1.14.12.10). Catalysed by benzoate/toluate 1,2-dioxygenase subunit alpha: B5J99_01000, B5J99_08175; benzoate/toluate 1,2-dioxygenase subunit beta: B5J99_00995, B5J99_08180.
(2) (1R,6S)-1,6-Dihydroxycyclohexa-2,4-diene-1-carboxylate <=> Catechol. (1R,6S)-1,6-Dihydroxycyclohexa-2,4-diene-1-carboxylate + NAD+ <=> Catechol + NADH + CO2 + H+ (R00813, EC 1.3.1.25). Catalysed by dihydroxycyclohexadiene carboxylate dehydrogenase: benD (B5J99_00990).
(3) New starting compound: Toluate <=> cis-1,2-Dihydroxy-4-methylcyclohexa-3,5-diene-1-carboxylate. Toluate + Oxygen + NADH + H+ <=> cis-1,2-Dihydroxy-4-methylcyclohexa-3,5-diene-1-carboxylate + NAD+ (R05290, EC 1.14.12.-). Catalysed by benzoate/toluate 1,2-dioxygenase subunit alpha: B5J99_01000, B5J99_08175; benzoate/toluate 1,2-dioxygenase subunit beta: B5J99_00995, B5J99_08180.
(4) cis-1,2-Dihydroxy-4-methylcyclohexa-3,5-diene-1-carboxylate <=> 4-Methylcatechol. cis-1,2-Dihydroxy-4-methylcyclohexa-3,5-diene-1-carboxylate + NAD+ <=> 4-Methylcatechol + CO2 + NADH + H+ (R05292, EC 1.3.1.67). Catalysed by dihydroxycyclohexadiene carboxylate dehydrogenase: benD.
(5) New starting compound: o-Toluate <=> 1,2-Dihydroxy-6-methylcyclohexa-3,5-dienecarboxylate. o-Toluate + Oxygen + NADH + H+ <=> 1,2-Dihydroxy-6-methylcyclohexa-3,5-dienecarboxylate + NAD+ (R05428, EC 1.14.12.-). Catalysed by benzoate/toluate 1,2-dioxygenase subunit alpha: B5J99_01000, B5J99_08175; benzoate/toluate 1,2-dioxygenase subunit beta: B5J99_00995, B5J99_08180.
(6) 1,2-Dihydroxy-6-methylcyclohexa-3,5-dienecarboxylate <=> 2,3-Dihydroxytoluene. 1,2-Dihydroxy-6-methylcyclohexa-3,5-dienecarboxylate + NAD+ <=> 2,3-Dihydroxytoluene + NADH + CO2 + H+ (R05314, EC 1.3.1.68). Catalysed by dihydroxycyclohexadiene carboxylate dehydrogenase: benD.
(7) New starting compound: m-Methylbenzoate <=> 1,6-Dihydroxy-5-methylcyclohexa-2,4-dienecarboxylate. m-Methylbenzoate + NADH + Oxygen + H+ <=> 1,6-Dihydroxy-5-methylcyclohexa-2,4-dienecarboxylate + NAD+ (R05665, EC 1.14.12.-). Catalysed by benzoate/toluate 1,2-dioxygenase subunit alpha: B5J99_01000, B5J99_08175; benzoate/toluate 1,2-dioxygenase subunit beta: B5J99_00995, B5J99_08180.
(8) 1,6-Dihydroxy-5-methylcyclohexa-2,4-dienecarboxylate <=> 2,3-Dihydroxytoluene. 1,6-Dihydroxy-5-methylcyclohexa-2,4-dienecarboxylate + NAD+ <=> 2,3-Dihydroxytoluene + CO2 + NADH + H+ (R05309, EC 1.3.1.-). Catalysed by dihydroxycyclohexadiene carboxylate dehydrogenase: benD.

Pimeloyl-ACP biosynthesis, BioC-BioH pathway, malonyl-ACP => pimeloyl-ACP (module M00572, partly present):
(1) Malonyl-[acyl-carrier protein] <=> Malonyl-[acp] methyl ester. Reaction R09543. No gene is listed for this step.
(2) Malonyl-[acp] methyl ester <=> 3-Ketoglutaryl-[acp] methyl ester. Malonyl-[acp] methyl ester + Malonyl-[acyl-carrier protein] <=> 3-Ketoglutaryl-[acp] methyl ester + CO2 + Acyl-carrier protein (R10115, EC 2.3.1.179). Catalysed by 3-oxoacyl-[acyl-carrier-protein] synthase II: B5J99_10510.
(3) 3-Ketoglutaryl-[acp] methyl ester <=> 3-Hydroxyglutaryl-[acp] methyl ester. 3-Ketoglutaryl-[acp] methyl ester + NADPH + H+ <=> 3-Hydroxyglutaryl-[acp] methyl ester + NADP+ (R10116, EC 1.1.1.100). Catalysed by 3-oxoacyl-[acyl-carrier protein] reductase: B5J99_01810, B5J99_04620, B5J99_10500, B5J99_17825.
(4) 3-Hydroxyglutaryl-[acp] methyl ester <=> Enoylglutaryl-[acp] methyl ester. 3-Hydroxyglutaryl-[acp] methyl ester <=> Enoylglutaryl-[acp] methyl ester + H2O (R10117, EC 4.2.1.59). Catalysed by 3-hydroxyacyl-[acyl-carrier-protein] dehydratase: B5J99_16515.
(5) Enoylglutaryl-[acp] methyl ester <=> Glutaryl-[acp] methyl ester. Enoylglutaryl-[acp] methyl ester + NADPH + H+ <=> Glutaryl-[acp] methyl ester + NADP+ (R10118, EC 1.3.1.10). Catalysed by enoyl-[acyl-carrier protein] reductase I: B5J99_11080.
(6) Glutaryl-[acp] methyl ester <=> 3-Ketopimeloyl-[acp] methyl ester. Glutaryl-[acp] methyl ester + Malonyl-[acyl-carrier protein] <=> 3-Ketopimeloyl-[acp] methyl ester + CO2 + Acyl-carrier protein (R10119, EC 2.3.1.179). Catalysed by 3-oxoacyl-[acyl-carrier-protein] synthase II: B5J99_10510.
(7) 3-Ketopimeloyl-[acp] methyl ester <=> 3-Hydroxypimeloyl-[acp] methyl ester. 3-Ketopimeloyl-[acp] methyl ester + NADPH + H+ <=> 3-Hydroxypimeloyl-[acp] methyl ester + NADP+ (R10120, EC 1.1.1.100). Catalysed by 3-oxoacyl-[acyl-carrier protein] reductase: B5J99_01810, B5J99_04620, B5J99_10500, B5J99_17825.
(8) 3-Hydroxypimeloyl-[acp] methyl ester <=> Enoylpimeloyl-[acp] methyl ester. 3-Hydroxypimeloyl-[acp] methyl ester <=> Enoylpimeloyl-[acp] methyl ester + H2O (R10121, EC 4.2.1.59). Catalysed by 3-hydroxyacyl-[acyl-carrier-protein] dehydratase: B5J99_16515.
(9) Enoylpimeloyl-[acp] methyl ester <=> Pimeloyl-[acyl-carrier protein] methyl ester. Enoylpimeloyl-[acp] methyl ester + NADPH + H+ <=> Pimeloyl-[acyl-carrier protein] methyl ester + NADP+ (R10122, EC 1.3.1.10). Catalysed by enoyl-[acyl-carrier protein] reductase I: B5J99_11080.
(10) Pimeloyl-[acyl-carrier protein] methyl ester <=> Pimeloyl-[acyl-carrier protein]. Reaction R09725. No gene is listed for this step.

PreQ1 biosynthesis, GTP => 7-Aminomethyl-7-deazaguanine (module M00988, partly present):
(1) GTP <=> Formamidopyrimidine nucleoside triphosphate. Reaction R00428 (B5J99_15885), as in step 1 of module M00126.
(2) Formamidopyrimidine nucleoside triphosphate <=> 2,5-Diaminopyrimidine nucleoside triphosphate. Reaction R05046 (B5J99_15885), as in step 2 of module M00126.
(3) 2,5-Diaminopyrimidine nucleoside triphosphate <=> 2,5-Diamino-6-(5'-triphosphoryl-3',4'-trihydroxy-2'-oxopentyl)-amino-4-oxopyrimidine. Reaction R05048 (B5J99_15885), as in step 3 of module M00126.
(4) 2,5-Diamino-6-(5'-triphosphoryl-3',4'-trihydroxy-2'-oxopentyl)-amino-4-oxopyrimidine <=> 7,8-Dihydroneopterin 3'-triphosphate. Reaction R04639 (B5J99_15885), as in step 4 of module M00126.
(5) 7,8-Dihydroneopterin 3'-triphosphate <=> 6-Carboxy-5,6,7,8-tetrahydropterin. Reaction R09959. No gene is listed for this step.
(6) 6-Carboxy-5,6,7,8-tetrahydropterin <=> 7-Carboxy-7-carbaguanine. 6-Carboxy-5,6,7,8-tetrahydropterin <=> 7-Carboxy-7-carbaguanine + Ammonia (R10002, EC 4.3.99.3). Catalysed by 7-carboxy-7-deazaguanine synthase: B5J99_07630.
(7) 7-Carboxy-7-carbaguanine <=> 7-Cyano-7-carbaguanine. 2 ATP + Ammonia + 7-Carboxy-7-carbaguanine <=> 2 AMP + 2 Diphosphate + 7-Cyano-7-carbaguanine (R09978, EC 6.3.4.20). Catalysed by 7-cyano-7-deazaguanine synthase: B5J99_11340.
(8) 7-Cyano-7-carbaguanine <=> 7-Aminomethyl-7-carbaguanine. 7-Aminomethyl-7-carbaguanine + 2 NADP+ <=> 7-Cyano-7-carbaguanine + 2 NADPH + 2 H+ (R07605, EC 1.7.1.13). Catalysed by 7-cyano-7-deazaguanine reductase: B5J99_15210.

De novo pyrimidine biosynthesis, glutamine (+ PRPP) => UMP (module M00051, partly present):
(1) L-Glutamine <=> Carbamoyl phosphate. 2 ATP + L-Glutamine + HCO3- + H2O <=> 2 ADP + Orthophosphate + L-Glutamate + Carbamoyl phosphate (R00575, EC 6.3.5.5). Catalysed by carbamoyl-phosphate synthase large subunit: B5J99_05850, B5J99_12070; carbamoyl-phosphate synthase small subunit: B5J99_12060.
(2) Carbamoyl phosphate <=> N-Carbamoyl-L-aspartate. Carbamoyl phosphate + L-Aspartate <=> Orthophosphate + N-Carbamoyl-L-aspartate (R01397, EC 2.1.3.2). Catalysed by aspartate carbamoyltransferase catalytic subunit: B5J99_15730.
(3) N-Carbamoyl-L-aspartate <=> (S)-Dihydroorotate. (S)-Dihydroorotate + H2O <=> N-Carbamoyl-L-aspartate (R01993, EC 3.5.2.3). Catalysed by dihydroorotase: B5J99_02910, B5J99_15735.
(4) (S)-Dihydroorotate <=> Orotate. (S)-Dihydroorotate + Quinone <=> Orotate + Hydroquinone (R01868, EC 1.3.5.2). Catalysed by dihydroorotate dehydrogenase: B5J99_06645.
(5) Orotate + 5-Phospho-alpha-D-ribose 1-diphosphate <=> Orotidine 5'-phosphate. Orotidine 5'-phosphate + Diphosphate <=> Orotate + 5-Phospho-alpha-D-ribose 1-diphosphate (R01870, EC 2.4.2.10). Catalysed by orotate phosphoribosyltransferase: B5J99_11835.
(6) Orotidine 5'-phosphate <=> UMP. Orotidine 5'-phosphate <=> UMP + CO2 (R00965, EC 4.1.1.23). Catalysed by orotidine-5'-phosphate decarboxylase: B5J99_07455.

Ubiquinone biosynthesis, prokaryotes, chorismate (+ polyprenyl-PP) => ubiquinol (module M00117, partly present):
(1) Chorismate <=> 4-Hydroxybenzoate. Reaction R01302. No gene is listed for this step.
(2) 4-Hydroxybenzoate + all-trans-Polyprenyl diphosphate <=> 4-Hydroxy-3-polyprenylbenzoate. all-trans-Polyprenyl diphosphate + 4-Hydroxybenzoate <=> 4-Hydroxy-3-polyprenylbenzoate + Diphosphate (R05000, EC 2.5.1.39). Catalysed by 4-hydroxybenzoate polyprenyltransferase: B5J99_03365.
(3) 4-Hydroxy-3-polyprenylbenzoate <=> 2-Polyprenylphenol. Reaction R04985. No gene is listed for this step.
(4) 2-Polyprenylphenol <=> 2-Polyprenyl-6-hydroxyphenol. Reaction R08768. No gene is listed for this step.
(5) 2-Polyprenyl-6-hydroxyphenol <=> 2-Polyprenyl-6-methoxyphenol. 2-Polyprenyl-6-hydroxyphenol + S-Adenosyl-L-methionine <=> 2-Polyprenyl-6-methoxyphenol + S-Adenosyl-L-homocysteine (R08769, EC 2.1.1.222). Catalysed by 2-polyprenyl-6-hydroxyphenyl methylase / 3-demethylubiquinone-9 3-methyltransferase: B5J99_02665.
(6) 2-Polyprenyl-6-methoxyphenol <=> 2-Methoxy-6-all-trans-polyprenyl-1,4-benzoquinol. 2-Polyprenyl-6-methoxyphenol + Oxygen <=> 2-Methoxy-6-all-trans-polyprenyl-1,4-benzoquinol + H2O (R12658, EC 1.14.13.-). Catalysed by 2-octaprenyl-6-methoxyphenol hydroxylase: B5J99_07690.
(7) 2-Methoxy-6-all-trans-polyprenyl-1,4-benzoquinol <=> 5-Methoxy-2-methyl-3-(all-trans-polyprenyl)benzene-1,4-diol. S-Adenosyl-L-methionine + 2-Methoxy-6-all-trans-polyprenyl-1,4-benzoquinol <=> S-Adenosyl-L-homocysteine + 5-Methoxy-2-methyl-3-(all-trans-polyprenyl)benzene-1,4-diol (R09737, EC 2.1.1.201). Catalysed by demethylmenaquinone methyltransferase / 2-methoxy-6-polyprenyl-1,4-benzoquinol methylase: ubiE (B5J99_07270).
(8) 5-Methoxy-2-methyl-3-(all-trans-polyprenyl)benzene-1,4-diol <=> 3-Demethylubiquinol. 5-Methoxy-2-methyl-3-(all-trans-polyprenyl)benzene-1,4-diol + Reduced acceptor + Oxygen <=> 3-Demethylubiquinol + Acceptor + H2O (R12067, EC 1.14.99.60). Catalysed by 3-demethoxyubiquinol 3-hydroxylase: B5J99_11245.
(9) 3-Demethylubiquinol <=> Ubiquinol. S-Adenosyl-L-methionine + 3-Demethylubiquinol <=> S-Adenosyl-L-homocysteine + Ubiquinol (R12657, EC 2.1.1.64). Catalysed by 2-polyprenyl-6-hydroxyphenyl methylase / 3-demethylubiquinone-9 3-methyltransferase: B5J99_02665.

Siroheme biosynthesis, glutamyl-tRNA => siroheme (module M00846, partly present):
(1) L-Glutamyl-tRNA(Glu) <=> (S)-4-Amino-5-oxopentanoate. Reaction R04109. No gene is listed for this step.
(2) (S)-4-Amino-5-oxopentanoate <=> 5-Aminolevulinate. Reaction R02272. No gene is listed for this step.
(3) 5-Aminolevulinate <=> Porphobilinogen. Reaction R00036 (B5J99_17605), as in step 4 of module M00121.
(4) Porphobilinogen <=> Hydroxymethylbilane. Reaction R00084 (B5J99_05945), as in step 5 of module M00121.
(5) Hydroxymethylbilane <=> Uroporphyrinogen III. Reaction R03165 (B5J99_05940), as in step 6 of module M00121.
(6) Uroporphyrinogen III <=> Precorrin 2. 2 S-Adenosyl-L-methionine + Uroporphyrinogen III <=> 2 S-Adenosyl-L-homocysteine + Precorrin 2 (R03194, EC 2.1.1.107). Catalysed by uroporphyrin-III C-methyltransferase / precorrin-2 dehydrogenase / sirohydrochlorin ferrochelatase: B5J99_15105; uroporphyrin-III C-methyltransferase: B5J99_01155, B5J99_02570.
(7) Precorrin 2 <=> Sirohydrochlorin. Precorrin 2 + NAD+ <=> Sirohydrochlorin + NADH + H+ (R03947, EC 1.3.1.76). Catalysed by uroporphyrin-III C-methyltransferase / precorrin-2 dehydrogenase / sirohydrochlorin ferrochelatase: B5J99_15105.
(8) Sirohydrochlorin <=> Siroheme. Siroheme + 2 H+ <=> Fe2+ + Sirohydrochlorin (R02864, EC 4.99.1.4). Catalysed by uroporphyrin-III C-methyltransferase / precorrin-2 dehydrogenase / sirohydrochlorin ferrochelatase: B5J99_15105.

Phenylacetate degradation, phenylaxetate => acetyl-CoA/succinyl-CoA (module M00878, partly present):
(1) Phenylacetic acid <=> Phenylacetyl-CoA. ATP + Phenylacetic acid + CoA <=> AMP + Diphosphate + Phenylacetyl-CoA (R02539, EC 6.2.1.30). Catalysed by phenylacetate-CoA ligase: B5J99_05675.
(2) Phenylacetyl-CoA <=> 2-(1,2-Epoxy-1,2-dihydrophenyl)acetyl-CoA. Reaction R09838. No gene is listed for this step.
(3) 2-(1,2-Epoxy-1,2-dihydrophenyl)acetyl-CoA <=> 2-Oxepin-2(3H)-ylideneacetyl-CoA (R09837, EC 5.3.3.18). Catalysed by 2-(1,2-epoxy-1,2-dihydrophenyl)acetyl-CoA isomerase: B5J99_14395.
(4) 2-Oxepin-2(3H)-ylideneacetyl-CoA <=> 3-Oxo-5,6-dehydrosuberyl-CoA semialdehyde. Reaction R09836. No gene is listed for this step.
(5) 3-Oxo-5,6-dehydrosuberyl-CoA semialdehyde <=> 3-Oxo-5,6-dehydrosuberyl-CoA. Reaction R09820. No gene is listed for this step.
(6) 3-Oxo-5,6-dehydrosuberyl-CoA <=> 5-Carboxy-2-pentenoyl-CoA. 3-Oxo-5,6-dehydrosuberyl-CoA + CoA <=> 5-Carboxy-2-pentenoyl-CoA + Acetyl-CoA (R09839, EC 2.3.1.223). Catalysed by 2-(1,2-epoxy-1,2-dihydrophenyl)acetyl-CoA isomerase: B5J99_14395.
(7) 5-Carboxy-2-pentenoyl-CoA <=> (3S)-3-Hydroxyadipyl-CoA. 5-Carboxy-2-pentenoyl-CoA + H2O <=> (3S)-3-Hydroxyadipyl-CoA (R06942, EC 4.2.1.17). Catalysed by enoyl-CoA hydratase: B5J99_16795.
(8) (3S)-3-Hydroxyadipyl-CoA <=> 3-Oxoadipyl-CoA. (3S)-3-Hydroxyadipyl-CoA + NAD+ <=> 3-Oxoadipyl-CoA + NADH + H+ (R06941, EC 1.1.1.157). Catalysed by 3-hydroxybutyryl-CoA dehydrogenase: B5J99_17255.
(9) 3-Oxoadipyl-CoA <=> Succinyl-CoA. Succinyl-CoA + Acetyl-CoA <=> CoA + 3-Oxoadipyl-CoA (R00829, EC 2.3.1.16). Catalysed by acetyl-CoA acyltransferase: B5J99_13750, B5J99_16980.

Thiamine biosynthesis, prokaryotes, AIR (+ DXP/tyrosine) => TMP/TPP (module M00127, partly present):
(1) Sulfur-carrier protein <=> Adenylyl-[sulfur-carrier protein]. Reaction R07459. No gene is listed for this step.
(2) Adenylyl-[sulfur-carrier protein] <=> Thiocarboxy-[sulfur-carrier protein]. Reaction R07461. No gene is listed for this step.
(3) New starting compound: L-Tyrosine <=> Iminoglycine. Reaction R10246. No gene is listed for this step.
(4) 1-Deoxy-D-xylulose 5-phosphate + Iminoglycine + Thiocarboxy-[sulfur-carrier protein] <=> 2-[(2R,5Z)-2-Carboxy-4-methylthiazol-5(2H)-ylidene]ethyl phosphate. 1-Deoxy-D-xylulose 5-phosphate + Iminoglycine + Thiocarboxy-[sulfur-carrier protein] <=> 2-[(2R,5Z)-2-Carboxy-4-methylthiazol-5(2H)-ylidene]ethyl phosphate + Sulfur-carrier protein + 2 H2O (R10247, EC 2.8.1.10). Catalysed by thiazole synthase: B5J99_06120.
(5) 2-[(2R,5Z)-2-Carboxy-4-methylthiazol-5(2H)-ylidene]ethyl phosphate <=> 2-(2-Carboxy-4-methylthiazol-5-yl)ethyl phosphate. Reaction R09977. No gene is listed for this step.
(6) New starting compound: Aminoimidazole ribotide <=> 4-Amino-2-methyl-5-(phosphooxymethyl)pyrimidine. Aminoimidazole ribotide + S-Adenosyl-L-methionine <=> 4-Amino-2-methyl-5-(phosphooxymethyl)pyrimidine + 5'-Deoxyadenosine + L-Methionine + Formate + CO (R03472, EC 4.1.99.17). Catalysed by phosphomethylpyrimidine synthase: B5J99_03090.
(7) 4-Amino-2-methyl-5-(phosphooxymethyl)pyrimidine <=> 4-Amino-5-hydroxymethyl-2-methylpyrimidine diphosphate. ATP + 4-Amino-2-methyl-5-(phosphooxymethyl)pyrimidine <=> ADP + 4-Amino-5-hydroxymethyl-2-methylpyrimidine diphosphate (R04509, EC 2.7.4.7). Catalysed by hydroxymethylpyrimidine/phosphomethylpyrimidine kinase: B5J99_10330.
(8) 4-Amino-5-hydroxymethyl-2-methylpyrimidine diphosphate + 2-(2-Carboxy-4-methylthiazol-5-yl)ethyl phosphate <=> Thiamin monophosphate. 4-Amino-5-hydroxymethyl-2-methylpyrimidine diphosphate + 2-(2-Carboxy-4-methylthiazol-5-yl)ethyl phosphate <=> Thiamin monophosphate + Diphosphate + CO2 (R10712, EC 2.5.1.3). Catalysed by thiamine-phosphate pyrophosphorylase: B5J99_02455, B5J99_13480.
(9) Thiamin monophosphate <=> Thiamin diphosphate. ATP + Thiamin monophosphate <=> ADP + Thiamin diphosphate (R00617, EC 2.7.4.16). Catalysed by thiamine-monophosphate kinase: B5J99_16690.

Pyridoxal phosphate biosynthesis, erythrose-4P => pyridoxal-P (module M00124, partly present):
(1) D-Erythrose 4-phosphate <=> 4-Phospho-D-erythronate. Reaction R01825. No gene is listed for this step.
(2) 4-Phospho-D-erythronate <=> 2-Oxo-3-hydroxy-4-phosphobutanoate. Reaction R04210. No gene is listed for this step.
(3) 2-Oxo-3-hydroxy-4-phosphobutanoate <=> O-Phospho-4-hydroxy-L-threonine. O-Phospho-4-hydroxy-L-threonine + 2-Oxoglutarate <=> 2-Oxo-3-hydroxy-4-phosphobutanoate + L-Glutamate (R05085, EC 2.6.1.52). Catalysed by phosphoserine aminotransferase: B5J99_10185.
(4) O-Phospho-4-hydroxy-L-threonine <=> 2-Amino-3-oxo-4-phosphonooxybutyrate. O-Phospho-4-hydroxy-L-threonine + NAD+ <=> 2-Amino-3-oxo-4-phosphonooxybutyrate + NADH + H+ (R05681, EC 1.1.1.262). Catalysed by 4-hydroxythreonine-4-phosphate dehydrogenase: B5J99_12630.
(5) 2-Amino-3-oxo-4-phosphonooxybutyrate <=> 3-Amino-2-oxopropyl phosphate. 2-Amino-3-oxo-4-phosphonooxybutyrate <=> 3-Amino-2-oxopropyl phosphate + CO2 (R07406, EC 1.1.1.262). Catalysed by 4-hydroxythreonine-4-phosphate dehydrogenase: B5J99_12630.
(6) 3-Amino-2-oxopropyl phosphate <=> Pyridoxine phosphate. 3-Amino-2-oxopropyl phosphate + 1-Deoxy-D-xylulose 5-phosphate <=> Pyridoxine phosphate + Orthophosphate + 2 H2O (R05838, EC 2.6.99.2). Catalysed by pyridoxine 5-phosphate synthase: B5J99_11825.
(7) Pyridoxine phosphate <=> Pyridoxal phosphate. Pyridoxine phosphate + Oxygen <=> Hydrogen peroxide + Pyridoxal phosphate (R00278, EC 1.4.3.5). Catalysed by pyridoxamine 5'-phosphate oxidase: B5J99_11100, B5J99_14775.

NAD biosynthesis, tryptophan => quinolinate => NAD (module M00912, partly present):
(1) L-Tryptophan <=> L-Formylkynurenine. L-Tryptophan + Oxygen <=> L-Formylkynurenine (R00678, EC 1.13.11.11). Catalysed by tryptophan 2,3-dioxygenase: B5J99_03370.
(2) L-Formylkynurenine <=> L-Kynurenine. Reaction R01959. No gene is listed for this step.
(3) L-Kynurenine <=> 3-Hydroxy-L-kynurenine. Reaction R01960. No gene is listed for this step.
(4) 3-Hydroxy-L-kynurenine <=> 3-Hydroxyanthranilate. 3-Hydroxy-L-kynurenine + H2O <=> 3-Hydroxyanthranilate + L-Alanine (R02668, EC 3.7.1.3). Catalysed by kynureninase: B5J99_00165.
(5) 3-Hydroxyanthranilate <=> 2-Amino-3-carboxymuconate semialdehyde. Reaction R02665. No gene is listed for this step.
(6) 2-Amino-3-carboxymuconate semialdehyde <=> Quinolinate. Quinolinate + H2O <=> 2-Amino-3-carboxymuconate semialdehyde (R04293). Non-enzymatic.
(7) Quinolinate <=> Nicotinate D-ribonucleotide. Reaction R03348 (B5J99_11780), as in step 3 of module M00115.
(8) Nicotinate D-ribonucleotide <=> Deamino-NAD+. Reaction R03005 (B5J99_11275), as in step 4 of module M00115.
(9) Deamino-NAD+ <=> NAD+. Reaction R00189 (B5J99_04870), as in step 5 of module M00115.

Methylcitrate cycle (module M00982, partly present):
(1) Oxaloacetate + Propanoyl-CoA <=> 2-Methylcitrate. Reaction R00931. No gene is listed for this step.
(2) 2-Methylcitrate <=> 2-Methyl-trans-aconitate. Reaction R11263. No gene is listed for this step.
(3) 2-Methyl-trans-aconitate <=> (Z)-But-2-ene-1,2,3-tricarboxylate. Reaction R11264. No gene is listed for this step.
(4) (Z)-But-2-ene-1,2,3-tricarboxylate <=> (2S,3R)-3-Hydroxybutane-1,2,3-tricarboxylate. (2S,3R)-3-Hydroxybutane-1,2,3-tricarboxylate <=> (Z)-But-2-ene-1,2,3-tricarboxylate + H2O (R04425, EC 4.2.1.99). Catalysed by aconitate hydratase A / 2-methylisocitrate dehydratase: B5J99_04855.
(5) (2S,3R)-3-Hydroxybutane-1,2,3-tricarboxylate <=> Succinate. (2S,3R)-3-Hydroxybutane-1,2,3-tricarboxylate <=> Pyruvate + Succinate (R00409, EC 4.1.3.30). Catalysed by isocitrate/methylisocitrate lyase: B5J99_03060.
(6) Succinate <=> Fumarate. Reaction R02164 (B5J99_01790, B5J99_09600, B5J99_01800, B5J99_01795), as in step 8 of module M00009.
(7) Fumarate <=> (S)-Malate. Reaction R01082 (B5J99_01855, B5J99_14885), as in step 9 of module M00009.
(8) (S)-Malate <=> Oxaloacetate. Reaction R00342 (B5J99_17510), as in step 10 of module M00009.

Tyrosine degradation, tyrosine => homogentisate (module M00044, partly present):
(1) L-Tyrosine <=> 3-(4-Hydroxyphenyl)pyruvate. L-Tyrosine + 2-Oxoglutarate <=> 3-(4-Hydroxyphenyl)pyruvate + L-Glutamate (R00734, EC 2.6.1.1, 2.6.1.57, 2.6.1.9). Catalysed by aspartate aminotransferase: B5J99_12520; histidinol-phosphate aminotransferase: B5J99_06995; aromatic-amino-acid transaminase: B5J99_03425.
